One subsystem of AGORA2 Enterobacter sp MGH 8, a genome-scale metabolic model of Enterobacter sp MGH 8, version 2.01: 8 reactions and 9 genes.

- D-Glutamate ⇌ L-glutamate in the cytosol. glutamate racemase (EC 5.1.1.3), encoded by L354_RS02235.
- 4-Aminobutanoate + 2-Oxoglutarate ⇌ L-glutamate + Succinic semialdehyde in the cytosol. 4-aminobutyrate transaminase (EC 2.6.1.19), encoded by L354_RS03060.
- ATP + L-glutamate + Ammonium → ADP + L-glutamine + H+ + phosphate in the cytosol. Glutamine Synthetase (EC 6.3.1.2), encoded by L354_RS01790.
- L-glutamine + H2O → L-glutamate + Ammonium in the cytosol. glutaminase (EC 1.4.1.13, 1.4.7.1, 3.5.1.2, 3.5.1.38, 4.3.3.6, 6.3.4.2, 6.3.5.2, 6.3.5.4, 6.3.5.5), encoded by L354_RS12870.
- L-glutamate + H2O + NADP+ ⇌ 2-Oxoglutarate + H+ + NADPH + Ammonium in the cytosol. glutamate dehydrogenase (NADP) (EC 1.4.1.4), encoded by L354_RS14645.
- 2 L-glutamate + NADP+ ⇌ 2-Oxoglutarate + L-glutamine + H+ + NADPH in the cytosol. L-Glutamate:NADP+ oxidoreductase (transaminating) (EC 1.4.1.13), encoded by L354_RS04095 and (L354_RS04090 or L354_RS07935).
- 1-Pyrroline-5-carboxylate + 2 H2O + NAD+ → L-glutamate + H+ + NADH in the cytosol. 1-pyrroline-5-carboxylate dehydrogenase (EC 1.5.1.12), encoded by L354_RS15360.
- L-Glutamate 5-semialdehyde + H2O + NAD+ → L-glutamate + 2 H+ + NADH in the cytosol. 1-pyrroline-5-carboxylate dehydrogenase (EC 1.5.1.12), encoded by L354_RS15360.

Subsystem: Glutamate metabolism